One carbon pool by folate in Alistipes communis
Subsystem of 2585118.3 (emmamglass/ProbioticsAndWomensHealth), a genome-scale metabolic model of Alistipes communis. It holds 15 reactions and 13 genes.
The model file names no subsystems; reactions are grouped by the subsystem or pathway that their identifiers have in BiGG, VMH, KEGG or MetaCyc, so a group may be only a fragment of its pathway.
The model names genes by KEGG entries, such as acou:A5CBH24_15850. These are probably homologs, not this organism's own genes.

- 5-Formyltetrahydrofolate + ATP => ADP + Phosphate + 5-10-Methenyltetrahydrofolate in the cytosol. 5-Formyltetrahydrofolate Cyclo-Ligase (EC 6.3.3.2), encoded by acou:A5CBH24_15850 or lpil:LIP_0154.
- 10-Formyltetrahydrofolate + H+ <=> 5-10-Methenyltetrahydrofolate + H2O in the cytosol. Methenyltetrahydrofolate Cyclohydrolase (EC 3.5.4.9), encoded by acou:A5CBH24_15070.
- NADPH + 5-10-Methenyltetrahydrofolate <=> NADP + 5-10-Methylenetetrahydrofolate in the cytosol. Methylenetetrahydrofolate Dehydrogenase (Nadp+) (EC 1.5.1.5), encoded by acou:A5CBH24_15070.
- NADH + H+ + 5-10-Methylenetetrahydrofolate <=> NAD + 5-Methyltetrahydrofolate in the cytosol. 5-Methyltetrahydrofolate:Nad+ Oxidoreductase (EC 1.5.1.20), encoded by acou:A5CBH24_05480.
- NADPH + H+ + 5-10-Methylenetetrahydrofolate <=> NADP + 5-Methyltetrahydrofolate in the cytosol. 5,10-methylenetetrahydrofolate reductase (FADH)-(NADP) (EC 1.5.1.20), encoded by acou:A5CBH24_05480.
- 2 H+ + Tetrahydrofolate + N-Formyl-GAR <=> GAR + H2O + 5-10-Methenyltetrahydrofolate in the cytosol. N2-Formyl-N1-(5-phospho-D-ribosyl)glycinamide formyltransferase (EC 2.1.2.2), encoded by acou:A5CBH24_15040 or acou:A5CBH24_23250.
- H+ + 5-Formyltetrahydrofolate => H2O + 5-10-Methenyltetrahydrofolate in the cytosol. RXN-6321 (EC 2.1.2.10), encoded by acou:A5CBH24_08410.
- L-Methionyl-tRNA + 10-Formyltetrahydrofolate <=> N-Formylmethionyl-tRNA + H+ + Tetrahydrofolate in the cytosol. 10-Formyltetrahydrofolate:L-methionyl-tRNA N-formyltransferase (EC 2.1.2.9), encoded by tmr:Tmar_0918 or srb:P148_SR1C001G0826 or acou:A5CBH24_18830 or acou:A5CBH24_24350.
- ATP + Formate + Tetrahydrofolate <=> ADP + Phosphate + 10-Formyltetrahydrofolate in the cytosol. Formate--Tetrahydrofolate Ligase (EC 6.3.4.3), encoded by asac:ATHSA_0965.
- Folate + 2 NADPH + 2 H+ <=> 2 NADP + Tetrahydrofolate in the cytosol. 5,6,7,8-Tetrahydrofolate:Nadp+ Oxidoreductase (EC 1.5.1.3), encoded by acou:A5CBH24_14780.
- NADP + Tetrahydrofolate <=> NADPH + H+ + Dihydrofolate in the cytosol. 5,6,7,8-tetrahydrofolate:NADP+ oxidoreductase (EC 1.5.1.3), encoded by acou:A5CBH24_14780.
- NAD + Dihydrofolate <=> NADH + H+ + Folate in the cytosol. Dihydrofolate:NAD+ oxidoreductase (EC 1.5.1.3), encoded by acou:A5CBH24_14780.
- 2 NAD + Tetrahydrofolate <=> 2 NADH + 2 H+ + Folate in the cytosol. 5,6,7,8-Tetrahydrofolate:NAD+ oxidoreductase (EC 1.5.1.3), encoded by acou:A5CBH24_14780.
- NADP + Dihydrofolate <=> NADPH + H+ + Folate in the cytosol. Dihydrofolate:NADP+ oxidoreductase (EC 1.5.1.3), encoded by acou:A5CBH24_14780.
- NADH + H+ + Dihydrofolate <=> NAD + Tetrahydrofolate in the cytosol. 5,6,7,8-Tetrahydrofolate:NAD+ oxidoreductase (EC 1.5.1.3), encoded by acou:A5CBH24_14780.

Genes: acou:A5CBH24_15070, tmr:Tmar_0918, srb:P148_SR1C001G0826, acou:A5CBH24_18830, acou:A5CBH24_24350, acou:A5CBH24_15850, lpil:LIP_0154, asac:ATHSA_0965, acou:A5CBH24_15040, acou:A5CBH24_23250, acou:A5CBH24_08410, acou:A5CBH24_14780, acou:A5CBH24_05480